L-Ndelta-acetylornithine biosynthesis in [Ruminococcus] lactaris ATCC 29176
Subsystem of Generated by homology with MetaCyc database (JunGeng/Microbiota-D3), a genome-scale metabolic model of [Ruminococcus] lactaris ATCC 29176. It holds 3 reactions and 3 genes.

- 2-oxoglutarate + L-ornithine <-> L-glutamate + L-glutamate-5-semialdehyde in the system. ornithine aminotransferase;ornithine delta-transaminase;ornithine delta-aminotransferase;ornithine-delta-aminotransferase (EC 2.6.1.13), encoded by WP_081442932.1.
- ATP + L-glutamate -> ADP + gamma-L-glutamyl 5-phosphate in the system. glutamate 5-kinase;gamma-glutamyl kinase (EC 2.7.2.11), encoded by proB [WP_005612033.1].
- gamma-L-glutamyl 5-phosphate + NADPH + H+ -> L-glutamate-5-semialdehyde + NADP+ + phosphate in the system. glutamate-5-semialdehyde dehydrogenase;gamma-glutamyl phosphate reductase (EC 1.2.1.41), encoded by NQ541_RS04005 [WP_044940418.1].

Genes: NQ541_RS04005, proB, WP_081442932.1